One subsystem of AGORA 1.03 Rhodococcus rhodochrous ATCC 21198, a genome-scale metabolic model of Rhodococcus rhodochrous ATCC 21198: 20 reactions and 23 genes.

1. Methyltransferase
   5 Methyltetrahydropteroyltri L glutamate + S-Adenosyl-L-homocysteine + H+ ⇌ S-Adenosyl-L-methionine + Tetrahydropteroyltri L glutamate  (cytosol)
   Genes: g.214743.CDS.6085

2. Adenosylhomocysteinase
   S-Adenosyl-L-homocysteine + H2O ⇌ Adenosine + L-homocysteine  (cytosol)
   Genes: g.214743.CDS.5422 or (g.214743.CDS.4670 or g.214743.CDS.1757)

3. O-Acetyl-L-homoserine acetate-lyase
   O-Acetyl-L-homoserine + Reduced thioredoxin + thiosulfate(2-) ⇌ acetate + H+ + L-homocysteine + Sulfite + Oxidized thioredoxin  (cytosol)
   Genes: g.214743.CDS.5462

4. cysteine synthase (Thiosulfate)
   O-Acetyl-L-serine + Reduced thioredoxin + thiosulfate(2-) ⇌ acetate + L-cysteine + H+ + Sulfite + Oxidized thioredoxin  (cytosol)
   Genes: g.214743.CDS.5718 or g.214743.CDS.2841

5. Cysteine Desulfhydrase, EC 4.4.1.1, 4.4.1.28, 4.4.1.8
   L-cysteine + H2O → Hydrogen sulfide + Ammonium + pyruvate  (cytosol)
   Genes: g.214743.CDS.927 or g.214743.CDS.3573

6. O-acetylhomoserine (thiol)-lyase, EC 2.5.1.49
   O-Acetyl-L-homoserine + Hydrogen sulfide → acetate + H+ + L-homocysteine  (cytosol)
   Genes: g.214743.CDS.5462

7. Cystathionine Beta-Synthase, EC 4.2.1.22
   L-homocysteine + L-serine → L-cystathionine + H2O  (cytosol)
   Genes: g.214743.CDS.3424 or g.214743.CDS.3424

8. Cystathionine G-Lyase, EC 4.4.1.1
   L-cystathionine + H2O → 2-Oxobutanoate + L-cysteine + Ammonium  (cytosol)
   Genes: g.214743.CDS.927 or g.214743.CDS.3573

9. Methionine Synthase, EC 2.1.1.13
   5-Methyltetrahydrofolate + L-homocysteine → H+ + L-methionine + 5,6,7,8-Tetrahydrofolate  (cytosol)
   Genes: g.214743.CDS.4253

10. Methionine Adenosyltransferase, EC 2.5.1.6
   ATP + H2O + L-methionine → S-Adenosyl-L-methionine + phosphate + Diphosphate  (cytosol)
   Genes: g.214743.CDS.4756

11. 5 methyltetrahydropteroyltriglutamate homocysteine S methyltransferase
   5 Methyltetrahydropteroyltri L glutamate + L-homocysteine → L-methionine + Tetrahydropteroyltri L glutamate  (cytosol)
   Genes: g.214743.CDS.6085

12. cysteine synthase, EC 2.5.1.47, 2.5.1.65
   O-Acetyl-L-serine + Hydrogen sulfide → acetate + L-cysteine + H+  (cytosol)
   Genes: (g.214743.CDS.5718 or g.214743.CDS.2841) or g.214743.CDS.4974

13. O-succinylhomoserine lyase (H2S), irreversible, EC 2.5.1.-, 2.5.1.48
   Hydrogen sulfide + O-Succinyl-L-homoserine → H+ + L-homocysteine + Succinate  (cytosol)
   Genes: g.214743.CDS.5462

14. S-adenosylhomocysteine nucleosidase reversible, EC 3.2.2.9
   S-Adenosyl-L-homocysteine + H2O ⇌ Adenine + S-Ribosyl-L-homocysteine  (cytosol)
   Genes: g.214743.CDS.2257 and g.214743.CDS.2257

15. S-ribosylhomocysteine cleavage enzyme, EC 4.4.1.21
   S-Ribosyl-L-homocysteine → 4,5-dihydroxy-2,3-pentanedione + L-homocysteine  (cytosol)

16. homoserine O-trans-acetylase, EC 2.3.1.31
   Acetyl-CoA + L-homoserine ⇌ O-Acetyl-L-homoserine + CoA  (cytosol)
   Genes: g.214743.CDS.4983 or g.214743.CDS.3150

17. 3-Mercaptolactate:NAD+ Oxidoreductase
   3-Mercaptolactate + NAD+ ⇌ H+ + 3-mercaptopyruvate + NADH  (cytosol)
   Genes: g.214743.CDS.1768 or g.214743.CDS.3640 or g.214743.CDS.1047

18. 3-Mercaptopyruvate Sulfurtransferase, EC 2.8.1.2
   hydrogen cyanide + 3-mercaptopyruvate → H+ + pyruvate + thiocyanate  (cytosol)
   Genes: g.214743.CDS.2112

19. RE3009C
   Phosphoadenosine phosphosulfate + Reduced thioredoxin → 2 H+ + adenosine 3,5-bismonophosphate(4-) + Sulfite + Oxidized thioredoxin  (cytosol)
   Genes: g.214743.CDS.4547 and g.214743.CDS.4547

20. Serine acetyltransferase (EC 2.3.1.30)
   Acetyl-CoA + L-serine → O-Acetyl-L-serine + CoA  (cytosol)
   Genes: g.214743.CDS.5302 or g.214743.CDS.2484

Genes: g.214743.CDS.6085, g.214743.CDS.5422, g.214743.CDS.4670, g.214743.CDS.1757, g.214743.CDS.2257, g.214743.CDS.5462, g.214743.CDS.927, g.214743.CDS.3573, g.214743.CDS.5718, g.214743.CDS.2841, g.214743.CDS.4974, g.214743.CDS.3424, g.214743.CDS.4983, g.214743.CDS.3150, g.214743.CDS.1768, g.214743.CDS.3640, g.214743.CDS.1047, g.214743.CDS.2112, g.214743.CDS.4756, g.214743.CDS.4253, g.214743.CDS.4547, g.214743.CDS.5302, g.214743.CDS.2484

Subsystem: Methionine and cysteine metabolism